Thiamine metabolism in Dorea longicatena 1 (metagenomic species pangenome msp_0307)
Subsystem of Gut microbiome atlas model msp_0307, a genome-scale metabolic model of Dorea longicatena 1 (metagenomic species pangenome msp_0307). It holds 11 reactions.
The model file names no subsystems; reactions are grouped by the subsystem or pathway that their identifiers have in BiGG, VMH, KEGG or MetaCyc, so a group may be only a fragment of its pathway.

1. ATP:4-amino-5-hydroxymethyl-2-methylpyrimidine 5-phosphotransferase (rxn02484), EC 2.7.1.49
   ATP + Toxopyrimidine -> ADP + 4-Amino-5-phosphomethyl-2-methylpyrimidine  (cytosol)

2. ATP:4-amino-2-methyl-5-phosphomethylpyrimidine phosphotransferase (rxn03108), EC 2.7.4.7
   ATP + 4-Amino-5-phosphomethyl-2-methylpyrimidine <-> ADP + 4-Amino-2-methyl-5-diphosphomethylpyrimidine  (cytosol)

3. 2-Methyl-4-amino-5-hydroxymethylpyrimidine-diphosphate:4-methyl-5- (rxn02305), EC 2.5.1.3
   H+ + 4-Methyl-5--2-phosphoethyl-thiazole + 4-Amino-2-methyl-5-diphosphomethylpyrimidine <-> PPi + Thiamine phosphate  (cytosol)

4. ATP:thiamin-phosphate phosphotransferase (rxn00438), EC 2.7.4.16
   ATP + Thiamine phosphate <-> ADP + TPP  (cytosol)

5. Thiamin diphosphate phosphohydrolase (rxn00436), EC 3.6.1.15
   H2O + TPP -> Phosphate + H+ + Thiamine phosphate  (cytosol)

6. thiamin phosphatase, extracellular (rxn01539), EC 3.1.3.-, 3.1.3.2
   H2O + Thiamine phosphate -> Phosphate + H+ + Thiamin  (cytosol)

7. ATP:thiamin pyrophosphotransferase (rxn00440), EC 2.7.6.2
   ATP + Thiamin -> AMP + TPP  (cytosol)

8. ATP:thiamin pyrophosphotransferase (rxn00437), EC 2.7.4.15, 2.7.6.2
   ATP + TPP <-> ADP + Thiamin triphosphate  (cytosol)

9. ATP:4-methyl-5-(2-hydroxyethyl)-thiazole 2-phosphotransferase (rxn03075), EC 2.7.1.50
   ATP + 4-Methyl-5--2-hydroxyethyl-thiazole -> ADP + 4-Methyl-5--2-phosphoethyl-thiazole  (cytosol)

10. 1-Deoxy-D-xylulose-5-phosphate pyruvate-lyase (carboxylating) (rxn03909), EC 2.2.1.7
   Pyruvate + H+ + Glyceraldehyde3-phosphate -> CO2 + 1-deoxy-D-xylulose5-phosphate  (cytosol)

11. L-cysteine:[ThiI] sulfurtransferase (rxn07292), EC 2.8.1.7
   L-Cysteine + C15811 <-> L-Alanine + C15812  (cytosol)